One subsystem of Empty model structure (CompBtBs/COBRAxy), a genome-scale metabolic model of an organism or community that the file does not name: 1 reaction.

Boundary reactions, extracellular, leaves the system: spermidinex.

Subsystem: ['Spermidine exchange']